One subsystem of GCA_023347275.1 (dienerlab/2026_strain_course), a genome-scale metabolic model of an organism or community that the file does not name: 8 reactions and 7 genes.

reaction | equation | compartment | EC | gene rule | PMID
hydrogen-carbonate:L-glutamine amido-ligase (ADP-forming, carbamate-phosphorylating) | H2O + 2 ATP + L-Glutamine + H2CO3 → Phosphate + 2 H+ + 2 ADP + L-Glutamate + Carbamoylphosphate | cytosol | 6.3.5.5 | CP094468_1_381 and CP094468_1_382 | -
Carbamoyl-phosphate:L-aspartate carbamoyltransferase | Carbamoylphosphate + L-Aspartate ⇌ Phosphate + H+ + N-Carbamoyl-L-aspartate | cytosol | 2.1.3.2 | CP094468_1_1403 or CP094468_1_2015 | -
(S)-Dihydroorotate amidohydrolase | H2O + S-Dihydroorotate ⇌ H+ + N-Carbamoyl-L-aspartate | cytosol | 3.5.2.3 | CP094468_1_376 | -
rxn07456 | 2 ATP + NH3 + H2CO3 → Phosphate + 2 H+ + 2 ADP + Carbamoylphosphate | cytosol | 6.3.5.5 | CP094468_1_381 and CP094468_1_382 | -
(S)-dihydroorotate:quinone oxidoreductase | S-Dihydroorotate + Ubiquinone-8 → Orotate + Ubiquinol-8 | cytosol | 1.3.98.1 | - | -
Orotidine-5'-phosphate:diphosphate phospho-alpha-D-ribosyl-transferase | PRPP + Orotate → PPi + H+ + Orotidylic acid | cytosol | 2.4.2.10 | CP094468_1_380 | -
orotidine-5'-phosphate carboxy-lyase (UMP-forming) | H+ + Orotidylic acid → CO2 + UMP | cytosol | 4.1.1.23 | CP094468_1_377 | -
5-fluorouridine monophosphate:diphosphate phospho-alpha-D-ribosyl-transferase | PRPP + 5-FU → PPi + 5-Fluorouridine monophosphate | cytosol | 2.4.2.10 | CP094468_1_380 | -

Genes: CP094468_1_381, CP094468_1_382, CP094468_1_377, CP094468_1_1403, CP094468_1_2015, CP094468_1_380, CP094468_1_376

Subsystem: UMP biosynthesis I